One subsystem of Model Exported from COBRA Toolbox (emilpaulitz/PCM), a genome-scale metabolic model of Arabidopsis thaliana: 3 reactions and 5 genes.

reaction | equation | compartment | EC | gene rule | PMID
Chorismate pyruvatemutase | Chorismate <=> Prephenate | chloroplast | 5.4.99.5 | LOC115700776 | -
L-arogenate:2-oxoglutarate aminotransferase | Oxaloacetate + Arogenate <=> Aspartate + Prephenate | chloroplast | 2.6.1.57, 2.6.1.78 | AAT [At2g22250] | -
AGN dehydratase | H+, proton + Arogenate => H2O, water + CO2, carbon dioxide + Phenylalanine | chloroplast | 4.2.1.91 | LOC115719371 or LOC115721090 or lcl_NC_044375.1_prot_XP_030504247.1_235 | -

Genes: LOC115700776, LOC115719371, LOC115721090, lcl_NC_044375.1_prot_XP_030504247.1_235, AAT

Subsystem: MetaCyc:L-phenylalanine biosynthesis II